# Tuberculosis - Mycobacterium tuberculosis KZN 1435
KEGG pathway mtb05152
Organism: Mycobacterium tuberculosis KZN 1435 (Prokaryotes > Bacteria > Actinomycetota > Mycobacterium)
Genes are placed on KEGG's reference pathway by orthology. The organism may not use every step.
Class: Human Diseases > Infectious disease: bacterial

## Interactions and regulation (reference wiring, genes placed by orthology)
Key: -> activation, -| inhibition, => induced expression, =| repressed expression, --- binding, -+- dissociation, ..> indirect effect, -/- lost interaction, ... state change.
TBMG_03358 [sapM] -| 1-Phosphatidyl-1D-myo-inositol 3-phosphate (dephosphorylation)

## Genes
TBMG_03865: hypothetical protein [K14952]
TBMG_03808: 19 kDa lipoprotein antigen precursor lpqH [K14953]
TBMG_02569: lipoprotein lprG [K14954]
TBMG_02711: lipoprotein lprA [K14955]
TBMG_03055: periplasmic phosphate-binding lipoprotein pstS1 [K02040]
TBMG_03057: periplasmic phosphate-binding lipoprotein pstS2 [K02040]
TBMG_03061: periplasmic phosphate-binding lipoprotein pstS3 [K02040]
TBMG_00354: chaperone dnaK [K04043]
TBMG_00441: 60 kDa chaperonin 2 groEL2 [K04077; EC 5.6.1.7]
TBMG_03468: 60 kDa chaperonin 1 groEL1 [K04077; EC 5.6.1.7]
TBMG_00292: esat-6 like protein esxG [K14956]
TBMG_00293: low molecular weight protein antigen 7 esxH [K14956]
TBMG_00949: esat-6 like protein esxS [K14956]
TBMG_00950: esat-6 like protein esxR [K14956]
TBMG_00953: esat-6 like protein esxQ [K14956]
TBMG_01622: conserved hypothetical protein [K14956]
TBMG_01631: esat-6 like protein esxP [K14956]
TBMG_01632: esat-6 like protein esxO [K14956]
TBMG_02203: esat-6 like protein esxN [K14956]
TBMG_02784: esat-6 like protein esxL [K14956]
TBMG_02785: esat-6 like protein esxK [K14956]
TBMG_02949: esat-6 like protein esxJ [K14956]
TBMG_02950: esat-6 like protein esxI [K14956]
TBMG_03492: esat-6 like protein esxT [K14956]
TBMG_03493: esat-6 like protein esxU [K14956]
TBMG_03657: esat-6 like protein esxW [K14956]
TBMG_03922: 10 kDa culture filtrate antigen esxB [K14956]
TBMG_03923: 6 kDa early secretory antigenic target esxA [K14956]
TBMG_03938: esat-6 like protein esxC [K14956]
TBMG_03939: esat-6 like protein esxD [K14956]
TBMG_03952: esat-6 like protein esxE [K14956]
TBMG_03953: esat-6 like protein esxF [K14956]
TBMG_03358: acid phosphatase [K21302; EC 3.1.3.64]
TBMG_00411: serine/threonine-protein kinase pknG [K14949; EC 2.7.11.1]
